One subsystem of NT5037 (franciscozorrilla/melanie_screen_GEMs), a genome-scale metabolic model of an organism or community that the file does not name: 3 reactions and 6 genes.
The model file names no subsystems; reactions are grouped by the subsystem or pathway that their identifiers have in BiGG, VMH, KEGG or MetaCyc, so a group may be only a fragment of its pathway.

1. D Fructose 1 phosphate D glyceraldehyde 3 phosphate lyase, EC 4.1.2.13
   D-Fructose 1-phosphate <=> Dihydroxyacetone phosphate + D-Glyceraldehyde  (cytosol)
   Genes: NC_014376_1_465 or NC_014376_1_605

2. Mannose 1 phosphate guanylyltransferase, EC 2.7.7.13
   GTP + H+ + D-Mannose 1-phosphate => GDP-D-mannose + Diphosphate  (cytosol)
   Genes: NC_014376_1_2878 or NC_014376_1_3742 or NC_014376_1_3752

3. D sorbitol dehydrogenase  D fructose producing, EC 1.1.1.15
   NAD+ + D-Sorbitol => D-Fructose + H+ + NADH  (cytosol)
   Genes: NC_014376_1_2062

Subsystem: Fructose and mannose metabolism